208479.0 (lanl/friendlyNets): Vitamin B6 metabolism
Organism: Enterocloster bolteae
9 reactions and 8 genes.
The model file names no subsystems; reactions are grouped by the subsystem or pathway that their identifiers have in BiGG, VMH, KEGG or MetaCyc, so a group may be only a fragment of its pathway.

1. NAD-dependent threonine 4-phosphate dehydrogenase, EC 1.1.1.262
   4-(Phosphonooxy)-threonine + NAD ⇌ 2-Amino-3-oxo-4-phosphonooxybutyrate + NADH + H+  (cytosol)
   Genes: UOX72834.1 or UOX67694.1 or UOX68522.1

2. O-Phospho-4-hydroxy-L-threonine phospho-lyase (adding water), EC 4.2.3.1
   H2O + 4-(Phosphonooxy)-threonine → 4-Hydroxy-L-threonine + Phosphate  (cytosol)
   Genes: UOX69846.1

3. ATP:pyridoxine 5'-phosphotransferase, EC 2.7.1.-, 2.7.1.35
   Pyridoxol + ATP → Pyridoxine phosphate + ADP + H+  (cytosol)
   Genes: UOX71720.1

4. Pyridoxine 5-phosphate:oxygen oxidoreductase (deaminating), EC 1.4.3.5
   O2 + Pyridoxine phosphate → Pyridoxal phosphate + H2O2  (cytosol)
   Genes: UOX68839.1

5. pyridoxal-5'-phosphate phosphohydrolase, EC 3.1.3.74
   H2O + Pyridoxal phosphate → Pyridoxal + Phosphate  (cytosol)
   Genes: UOX70125.1

6. ATP:pyridoxal 5'-phosphotransferase, EC 2.7.1.35
   ATP + Pyridoxal → ADP + Pyridoxal phosphate + H+  (cytosol)
   Genes: UOX71720.1

7. ATP:pyridoxal 5'-phosphotransferase, EC 2.7.1.35
   PM + ATP → ADP + H+ + Pyridoxamine phosphate  (cytosol)
   Genes: UOX71720.1

8. Pyridoxamine-5'-phosphate:oxygen oxidoreductase (deaminating), EC 1.4.3.5
   Pyridoxamine phosphate + H2O + O2 → Pyridoxal phosphate + NH3 + H2O2  (cytosol)
   Genes: UOX68839.1

9. O-Phospho-4-hydroxy-L-threonine:2-oxoglutarate aminotransferase, EC 2.6.1.52
   2-Oxoglutarate + 4-(Phosphonooxy)-threonine ⇌ 2-Oxo-3-hydroxy-4-phosphobutanoate + L-Glutamate  (cytosol)
   Genes: UOX68630.1

Genes: UOX68839.1, UOX72834.1, UOX67694.1, UOX68522.1, UOX70125.1, UOX71720.1, UOX69846.1, UOX68630.1